Arginine and proline metabolism in an organism or community that the file does not name
Subsystem of ixeh674 (xw685813-arch/ecixeh674), a genome-scale metabolic model of an organism or community that the file does not name. It holds 19 reactions and 27 genes.
The model file names no subsystems; reactions are grouped by the subsystem or pathway that their identifiers have in BiGG, VMH, KEGG or MetaCyc, so a group may be only a fragment of its pathway.

reaction | equation | compartment | EC | gene rule | PMID
rxn01637_c0: N2-Acetyl-L-ornithine:2-oxoglutarate aminotransferase | 2-Oxoglutarate + N-Acetylornithine <-> L-Glutamate + 2-Acetamido-5-oxopentanoate | cytosol | 2.6.1.11 | Ethha_0144 | -
rxn00192_c0: Acetyl-CoA:L-glutamate N-acetyltransferase | Acetyl-CoA + L-Glutamate -> CoA + H+ + N-Acetyl-L-glutamate | cytosol | 2.3.1.1 | Ethha_0147 or Ethha_2690 or Ethha_0770 or Ethha_1405 or Ethha_1397 or Ethha_1471 or Ethha_0196 or Ethha_1089 or Ethha_2732 or Ethha_1907 or Ethha_2729 | -
rxn01917_c0: ATP:N-acetyl-L-glutamate 5-phosphotransferase | ATP + N-Acetyl-L-glutamate <-> ADP + n-acetylglutamyl-phosphate | cytosol | 2.7.2.8 | Ethha_0146 | -
rxn02465_c0: N-acetyl-L-glutamate-5-semialdehyde:NADP+ 5-oxidoreductase (phosphrylating) | NADPH + H+ + n-acetylglutamyl-phosphate -> NADP + Phosphate + 2-Acetamido-5-oxopentanoate | cytosol | 1.2.1.38 | Ethha_0148 | -
rxn01636_c0: N2-Acetyl-L-ornithine:L-glutamate N-acetyltransferase | L-Glutamate + N-Acetylornithine <-> Ornithine + N-Acetyl-L-glutamate | cytosol | 2.3.1.35 | Ethha_0147 | -
rxn01019_c0: Carbamoyl-phosphate:L-ornithine carbamoyltransferase | Ornithine + Carbamoylphosphate -> Phosphate + H+ + Citrulline | cytosol | 2.1.3.3 | Ethha_0143 | -
rxn00179_c0: ATP:L-glutamate 5-phosphotransferase | ATP + L-Glutamate -> ADP + L-Glutamyl 5-phosphate | cytosol | 2.7.2.11 | Ethha_0139 | -
rxn02373_c0: L-glutamate-5-semialdehyde:NADP+ 5-oxidoreductase (phosphorylating) | NADPH + H+ + L-Glutamyl 5-phosphate -> NADP + Phosphate + L-Glutamate5-semialdehyde | cytosol | 1.2.1.41 | Ethha_0138 | -
rxn02374_c0: L-glutamate 5-semialdehyde dehydratase (spontaneous) | L-Glutamate5-semialdehyde -> H2O + H+ + 1-Pyrroline-5-carboxylate | cytosol | - | - | -
rxn00931_c0: L-Proline:NADP+ 5-oxidoreductase | NADP + L-Proline <-> NADPH + 2 H+ + 1-Pyrroline-5-carboxylate | cytosol | 1.5.1.2 | Ethha_1416 | -
rxn00929_c0: L-Proline:NAD+ 5-oxidoreductase | NAD + L-Proline <-> NADH + 2 H+ + 1-Pyrroline-5-carboxylate | cytosol | 1.5.1.2 | Ethha_1416 | -
rxn00856_c0: putrescine:2-oxoglutarate aminotransferase | 2-Oxoglutarate + Putrescine <-> L-Glutamate + 4-Aminobutanal | cytosol | 2.6.1.82, 2.6.1.29 | Ethha_0587 and Ethha_0579 | -
rxn01851_c0: 4-aminobutanal:NAD+ 1-oxidoreductase | H2O + NAD + 4-Aminobutanal -> NADH + 2 H+ + GABA | cytosol | 1.2.1.-, 1.2.1.19, 1.2.1.3 | Ethha_0578 and Ethha_0625 | -
rxn01459_c0: 4-Aminobutyraldehyde:NAD+ oxidoreductase | H2O + NADP + 4-Aminobutanal -> NADPH + 2 H+ + GABA | cytosol | 1.2.1.3 | Ethha_0578 and Ethha_0625 | -
rxn00002_c0: Urea-1-carboxylate amidohydrolase | H2O + 3 H+ + Allophanate -> 2 CO2 + 2 NH3 | cytosol | 3.5.1.54 | Ethha_2411 | -
rxn00405_c0: L-arginine carboxy-lyase (agmatine-forming) | L-Arginine + H+ -> CO2 + Agmatine | cytosol | 4.1.1.19 | Ethha_0736 | -
rxn00858_c0: Agmatine amidinohydrolase | H2O + Agmatine -> Urea + Putrescine | cytosol | 3.5.3.11 | Ethha_1611 | -
rxn15947_c0: carboxyspermidine:NADP+ oxidoreductase | NADPH + H+ + Putrescine + L-Aspartate4-semialdehyde <-> H2O + NADP + (2S)-2-amino-5-[(3-aminopropyl)amino]pentanoate | cytosol | 1.5.1.43, 1.5.1.- | Ethha_0734 | -
rxn15949_c0: carboxyspermidine carboxy-lyase (spermidine-forming) | H+ + (2S)-2-amino-5-[(3-aminopropyl)amino]pentanoate -> CO2 + Spermidine | cytosol | 4.1.1.-, 4.1.1.96 | Ethha_0733 | -

Genes: Ethha_0578, Ethha_0625, Ethha_0146, Ethha_0147, Ethha_2690, Ethha_0770, Ethha_1405, Ethha_1397, Ethha_1471, Ethha_0196, Ethha_1089, Ethha_2732, Ethha_1907, Ethha_2729, Ethha_0144, Ethha_0148, Ethha_2411, Ethha_0736, Ethha_1416, Ethha_1611, Ethha_0138, Ethha_0139, Ethha_0587, Ethha_0579, Ethha_0143, Ethha_0733, Ethha_0734